Model Exported from COBRA Toolbox (emilpaulitz/PCM): MetaCyc:glycolysis IV
Organism: an organism or community that the file does not name
9 reactions and 16 genes.

- 2-Phosphoglycerate <=> H2O, water + Phosphoenolpyruvate in the chloroplast. 2-phospho-D-glycerate hydro-lyase (phosphoenolpyruvate-forming) (EC 4.2.1.11), encoded by ATIshikawa_1G66320.
- H2O, water + NADP+ + Glyceraldehyde 3-phosphate => NADPH + 2 H+, proton + 3-Phosphoglycerate in the chloroplast. D-glyceraldehyde 3-phosphate:NADP+ oxidoreductase (EC 1.2.1.9, 1.2.1.90), no gene assigned. Imported from aragem model, gpr from Uniprot
- Adenosine 5-triphosphate + H+, proton + D-Fructose 6-phosphate => Adenosine 5-diphosphate + Fructose 1,6-bisphosphate in the chloroplast. ATP:D-fructose-6-phosphate 1-phosphotransferase (EC 2.7.1.11), encoded by ATIshikawa_2G22350 or ATIshikawa_5G59980.
- Adenosine 5-triphosphate + 3-Phosphoglycerate <=> Adenosine 5-diphosphate + 3-Phospho-D-glyceroyl phosphate in the chloroplast. ATP:3-phospho-D-glycerate 1-phosphotransferase (EC 2.7.2.3), encoded by ATIshikawa_1G51590 or ATIshikawa_3G21600.
- Adenosine 5-diphosphate + Phosphoenolpyruvate + H+, proton => Adenosine 5-triphosphate + Pyruvate in the chloroplast. Pyr kinase (EC 2.7.1.40), encoded by (ATIshikawa_1G39110 and ATIshikawa_3G32120) or (ATIshikawa_3G32120 and ATIshikawa_5G51570).
- NAD+ + Orthophosphate + Glyceraldehyde 3-phosphate <=> NADH + H+, proton + 3-Phospho-D-glyceroyl phosphate in the chloroplast. D-glyceraldehyde-3-phosphate:NAD+ oxidoreductase (phosphorylating) (EC 1.2.1.12, 1.2.1.59), encoded by ATIshikawa_1G25170 or ATIshikawa_1G71460.
- Fructose 1,6-bisphosphate <=> 4 H+, proton + glycerone phosphate + Glyceraldehyde 3-phosphate in the chloroplast. D-fructose-1,6-bisphosphate D-glyceraldehyde-3-phosphate-lyase (glycerone-phosphate-forming) (EC 4.1.2.13), encoded by ATIshikawa_2G10610 or ATIshikawa_2G21410 or ATIshikawa_4G46430.
- Glyceraldehyde 3-phosphate <=> glycerone phosphate in the chloroplast. D-glyceraldehyde-3-phosphate aldose-ketose-isomerase (EC 5.3.1.1), encoded by ATIshikawa_2G21240.
- 2-Phosphoglycerate <=> 3-Phosphoglycerate in the chloroplast. D-phosphoglycerate 2,3-phosphomutase (EC 5.4.2.11, 5.4.2.12), encoded by ATIshikawa_1G30610 or ATIshikawa_1G70070.

Genes: ATIshikawa_1G66320, ATIshikawa_2G22350, ATIshikawa_5G59980, ATIshikawa_2G21240, ATIshikawa_1G25170, ATIshikawa_1G71460, ATIshikawa_2G10610, ATIshikawa_2G21410, ATIshikawa_4G46430, ATIshikawa_1G51590, ATIshikawa_3G21600, ATIshikawa_1G30610, ATIshikawa_1G70070, ATIshikawa_1G39110, ATIshikawa_3G32120, ATIshikawa_5G51570